One subsystem of GCA_000018045.1 (dienerlab/2026_strain_course), a genome-scale metabolic model of an organism or community that the file does not name: 3 reactions and 5 genes.

reaction | equation | compartment | EC | gene rule | PMID
GTP 8,9-lyase (cyclic pyranopterin monophosphate-forming) | H2O + GTP -> PPi + H+ + 8-amino-2,12,12-trihydroxy-4,4a,5a,6,9,10,11,11a,12,12a-decahydro-[1,3,2]dioxaphosphinino[4',5':5,6]pyrano[3,2-g]pteridine 2-oxide | cytosol | 4.1.99.22 | CP000822_1_1029 or CP000822_1_1941 | -
RXN-9787 | L-Cysteine + a [ThiI sulfur-carrier protein]-L-cysteine -> L-Alanine + a ThiI persulfide | cytosol | 2.8.1.7 | CP000822_1_1423 or CP000822_1_209 or CP000822_1_3476 | -
RXN-9788 | 2 Reducedferredoxin + a ThiI persulfide + Adenylated-ThiS-Proteins -> AMP + 2 Oxidizedferredoxin + a [ThiI sulfur-carrier protein]-L-cysteine + C-terminal Gly-NH-CH(2)-C(O)SH residue | cytosol | 2.8.1.7 | CP000822_1_1423 or CP000822_1_209 or CP000822_1_3476 | -

Genes: CP000822_1_1029, CP000822_1_1941, CP000822_1_1423, CP000822_1_209, CP000822_1_3476

Subsystem: molybdopterin biosynthesis